NAD Metabolism in an organism or community that the file does not name
Subsystem of iCHO2441 (HamedRst/GEM-engine), a genome-scale metabolic model of an organism or community that the file does not name. It holds 14 reactions and 13 genes.
The model file names no subsystems; reactions are grouped by the subsystem or pathway that their identifiers have in BiGG, VMH, KEGG or MetaCyc, so a group may be only a fragment of its pathway.

1. Deamino-NAD+ nucleotidohydrolase Nicotinate and nicotinamide metabolism EC:3.6.1.9, EC 3.6.1.22
   H2O + Deamino-NAD+ -> 2 H+ + AMP(2-) + Nicotinate D-ribonucleotide  (cytosol)
   Genes: 100750518 or 100751104

2. NAD nucleosidase,extracellular, EC 3.2.2.5, 3.2.2.6, 3.5.1.-
   H2O + NAD(1-) -> H+ + ADPribose + Nicotinamide  (extracellular space)
   Genes: 100773187 or 100773468

3. NADP nucleosidase, EC 3.2.2.6
   H2O + NADP(-3) -> H+ + Nicotinamide + ADP-D-ribose 2'-phosphate(4-)  (cytosol)
   Genes: 100773187 or 100773468

4. NMN synthetase, EC 2.4.2.12
   H+ + 5-Phospho-alpha-D-ribose 1-diphosphate + Nicotinamide -> Diphosphate(3-) + NMN(-)  (cytosol)
   Genes: 100767492

5. Nicotinamide N-methyltransferase, EC 2.1.1.1
   S-Adenosyl-L-methionine + Nicotinamide -> 1-methylnicotinamide + S-Adenosyl-L-homocysteine  (cytosol)
   Genes: 100767696

6. purine-nucleoside phosphorylase, EC 2.4.2, 2.4.2.1
   phosphate + N-Ribosylnicotinamide <-> H+ + Nicotinamide + alpha-D-Ribose 1-phosphate  (cytosol)
   Genes: 100757729

7. nucleotide phosphatase, EC 2.4.2.1
   H+ + Nicotinate; 3-pyridinecarboxylate + alpha-D-Ribose 1-phosphate -> phosphate + Nicotinate D-ribonucleoside  (cytosol)
   Genes: 100757729

8. NADP nucleosidase,extracellular, EC 3.2.2.6
   H2O + NADP(-3) -> H+ + ADP-D-ribose 2'-phosphate(4-) + Nicotinamide  (extracellular space)
   Genes: 100773187 or 100773468

9. NAD synthase (glutamine-hydrolysing), EC 6.3.5.1
   H2O + ATP(4-) + L-glutamine + Deamino-NAD+ -> H+ + NAD(1-) + L-glutamate(1-) + AMP(2-) + Diphosphate(3-)  (cytosol)
   Genes: 100771407

10. NMN synthetase, nuclear, EC 2.4.2.12
   H+ + Nicotinamide + 5-Phospho-alpha-D-ribose 1-diphosphate -> Diphosphate(3-) + NMN(-)  (nucleus)
   Genes: 100767492

11. nicotinamide-nucleotide adenylyltransferase, EC 2.7.7.1, 2.7.7.18
   ATP(4-) + H+ + NMN(-) -> Diphosphate(3-) + NAD(1-)  (nucleus)
   Genes: 100771233 or 100761270

12. nicotinate-nucleotide adenylyltransferase, EC 2.7.7.1, 2.7.7.18
   ATP(4-) + H+ + Nicotinate D-ribonucleotide -> Diphosphate(3-) + Deamino-NAD+  (nucleus)
   Genes: 100771233

13. nicotinate-nucleotide adenylyltransferase, mitochondrial, EC 2.7.7.1, 2.7.7.18
   H+ + ATP(4-) + Nicotinate D-ribonucleotide -> Diphosphate(3-) + Deamino-NAD+  (mitochondrion)
   Genes: 103160971

14. NAD(P) transhydrogenase, EC 1.6.1.2, 1.6.1.5
   NADP(-3) [mitochondrion] + H+ [cytosol] + NADH(2-) [mitochondrion] -> H+ [mitochondrion] + NADPH(-4) [mitochondrion] + NAD(1-) [mitochondrion]
   Genes: 100764271 or 100766566